One subsystem of AGORA2 Escherichia coli H730, a genome-scale metabolic model of Escherichia coli H730, version 2.01: 6 reactions and 14 genes.

1. GTP:alpha-D-glucose-1-phosphate guanylyltransferase
   D-Glucose 1-phosphate + GTP + proton -> GDP-glucose + Diphosphate  (cytosol)
   Genes: ESSG_RS14655 or WP_000011603.1 or WP_000030745.1 or ESSG_RS17400

2. CDP-3,6-dideoxy-D-glucose 2-epimerase
   CDP-3,6-dideoxy-D-glucose <-> CDP-3,6-dideoxy-D-mannose  (cytosol)
   Genes: ESSG_RS14630 or ESSG_RS10430 or ESSG_RS15195

3. ADP:glucose-1-phosphate adenylyltransferase
   ADP + D-Glucose 1-phosphate + proton <-> ADP alpha-D-glucoside(2-) + hydrogenphosphate  (cytosol)
   Genes: WP_001090361.1

4. Glucose-1-Phosphate Thymidylyltransferase, EC 2.7.7.24
   dTTP + D-Glucose 1-phosphate + proton -> dTDP-glucose(2-) + Diphosphate  (cytosol)
   Genes: ESSG_RS10415 or ESSG_RS0124110

5. DTDPglucose 4, 6-Dehydratase, EC 4.2.1.46
   dTDP-glucose(2-) -> dTDP-4-dehydro-6-deoxy-alpha-D-glucose(2-) + Water  (cytosol)
   Genes: ESSG_RS10420 or WP_001226601.1

6. ATP:D-ribose-5-phosphate 1-phosphotransferase
   ATP + alpha-D-Ribose 5-phosphate <-> ADP + proton + D-Ribose 1,5-bisphosphate  (cytosol)
   Genes: ESSG_RS15945 or WP_000068077.1

Subsystem: Nucleotide sugar metabolism